0_base (AuReMe/MeneVal): purine deoxyribonucleosides degradation I
Organism: an organism or community that the file does not name
4 reactions and 2 genes.
The model file names no subsystems; reactions are grouped by the subsystem or pathway that their identifiers have in BiGG, VMH, KEGG or MetaCyc, so a group may be only a fragment of its pathway.

1. Adenosine deaminase (ADDALT-RXN)
   H+ + H2O + 2'-deoxyadenosine -> 2'-deoxyinosine + ammonium  (cytosol)
   Genes: c2015

2. Purine nucleoside phosphorylase (DEOXYINOPHOSPHOR-RXN)
   phosphate + 2'-deoxyinosine <-> 2-deoxy-α-D-ribose 1-phosphate + hypoxanthine  (cytosol)
   Genes: c5468

3. Purine nucleoside phosphorylase (DEOXYADENPHOSPHOR-RXN)
   2'-deoxyadenosine + phosphate <-> 2-deoxy-α-D-ribose 1-phosphate + adenine  (cytosol)
   Genes: c5468

4. Purine nucleoside phosphorylase (DEOXYGUANPHOSPHOR-RXN)
   2'-deoxyguanosine + phosphate <-> 2-deoxy-α-D-ribose 1-phosphate + guanine  (cytosol)
   Genes: c5468